Path2Models BMID000000142793: Streptomycin biosynthesis
Organism: Propionibacterium acnes C1
4 reactions and 4 genes.
The model assigns no subsystems; reactions are grouped by the KEGG pathway of their KEGG reaction, so a group may be only a fragment of its pathway. Arrows are two-way because the pipeline did not curate directions.

reaction | equation | compartment | EC | gene rule | PMID
MNXR2720_i: ATP:D-glucose 6-phosphotransferase | H(+) + beta-D-glucose 6-phosphate(2-) + ADP <=> ATP + D-glucopyranose | intracellular | 2.7.1.1, 2.7.1.2 | PAC1_03755 | -
MNXR31449_i: dTTP:alpha-D-glucose-1-phosphate thymidylyltransferase | H(+) + diphosphate(3-) + dTDP-alpha-D-glucose <=> H(+) + dTTP(3-) + alpha-D-glucose 1-phosphate(2-) | intracellular | 2.7.7.24, 2.7.7.33 | PAC1_11670 | -
MNXR53829_i: alpha-D-Glucose 1-phosphate 1,6-phosphomutase | beta-D-glucose 6-phosphate(2-) <=> alpha-D-glucose 1-phosphate(2-) | intracellular | 5.4.2.2, 5.4.2.5 | PAC1_05790 | -
MNXR3109_i: myo-Inositol:NAD+ 2-oxidoreductase | H(+) + NADH(2-) + 2,4,6/3,5-pentahydroxycyclohexanone <=> myo-inositol + NAD(+) | intracellular | 1.1.1.18 | PAC1_02410 | -

Genes: PAC1_03755, PAC1_11670, PAC1_05790, PAC1_02410